GCA_002925905.1 (dienerlab/2026_strain_course): bacterial bioluminescence
Organism: an organism or community that the file does not name
21 reactions and 7 genes.

- H2O + Palmitoyl-CoA → H+ + CoA + Palmitate in the cytosol. Palmitoyl-CoA hydrolase (EC 3.1.2.2), encoded by PRDB01000010_1_174.
- 2 H+ + NADH + FMN → NAD + FMNH2 in the cytosol. FMNH2:NAD+ oxidoreductase (EC 1.5.1.39), encoded by PRDB01000001_1_452 or PRDB01000013_1_210 or PRDB01000017_1_86.
- 2 H+ + NADPH + FMN → NADP + FMNH2 in the cytosol. FMNH2:NADP+ oxidoreductase (EC 1.5.1.39), encoded by PRDB01000001_1_452 or PRDB01000013_1_210 or PRDB01000017_1_86.
- H2O + Dodecanoyl-ACP → H+ + ACP + ddca in the cytosol. Dodecanoyl-[acyl-carrier-protein] hydrolase (EC 3.1.2.14), encoded by PRDB01000004_1_465 or PRDB01000010_1_166 or PRDB01000010_1_174 or PRDB01000031_1_36.
- H2O + Decanoyl-ACP → H+ + ACP + Decanoate in the cytosol. fatty-acyl-ACP hydrolase (EC 3.1.2.14), encoded by PRDB01000010_1_174.
- H2O + Myristoyl-ACP → H+ + ACP + Myristic acid in the cytosol. fatty-acyl-ACP hydrolase (EC 3.1.2.14), encoded by PRDB01000010_1_174.
- H2O + Octanoyl-ACP → H+ + ACP + octanoate in the cytosol. fatty-acyl-ACP hydrolase (EC 3.1.2.14), encoded by PRDB01000010_1_174.
- H2O + Decanoyl-CoA → H+ + CoA + Decanoate in the cytosol. decanoyl-CoA hydrolase (EC 3.1.2.2), encoded by PRDB01000010_1_174.
- H2O + Lauroyl-CoA → H+ + CoA + ddca in the cytosol. lauroyl-CoA hydrolase (EC 3.1.2.2), encoded by PRDB01000010_1_174.
- H2O + Myristoyl-CoA → H+ + CoA + Myristic acid in the cytosol. myristoyl-CoA hydrolase (EC 3.1.2.2), encoded by PRDB01000010_1_174.
- H2O + strcoa → H+ + CoA + ocdca in the cytosol. Stearoyl-CoA hydrolase (EC 3.1.2.2), encoded by PRDB01000010_1_174.
- H2O + Octadecanoyl-ACP → H+ + ACP + ocdca in the cytosol. fatty-acyl-ACP hydrolase (EC 3.1.2.14), encoded by PRDB01000010_1_174.
- H2O + Icosanoyl-CoA → 2 H+ + CoA + Arachidic acid in the cytosol. Icosanoyl-CoA hydrolase (EC 3.1.2.2), encoded by PRDB01000010_1_174.
- H2O + Oleoyl-CoA → H+ + CoA + Oleate in the cytosol. Oleoyl-CoA hydrolase (EC 3.1.2.2), encoded by PRDB01000010_1_174.
- H2O + Linoleoyl-CoA → 2 H+ + CoA + Linoleate in the cytosol. Linoleoyl-CoA hydrolase (EC 3.1.2.2), encoded by PRDB01000010_1_174.
- H2O + alpha-Linolenoyl-CoA → 2 H+ + CoA + Linolenate in the cytosol. rxn11713 (EC 3.1.2.2), encoded by PRDB01000010_1_174.
- H2O + (5Z,8Z,11Z,14Z,17Z)-Icosapentaenoyl-CoA → 2 H+ + CoA + Eicosapentaenoic acid in the cytosol. rxn11714 (EC 3.1.2.2), encoded by PRDB01000010_1_174.
- H2O + (4Z,7Z,10Z,13Z,16Z,19Z)-Docosahexaenoyl-CoA → 2 H+ + CoA + Docosahexaenoic acid in the cytosol. rxn11715 (EC 3.1.2.2), encoded by PRDB01000010_1_174.
- H2O + gamma-Linolenoyl-CoA → 2 H+ + CoA + Gamolenic acid in the cytosol. rxn11716 (EC 3.1.2.2), encoded by PRDB01000010_1_174.
- H2O + 8,11,14-Icosatrienoyl-CoA → 2 H+ + CoA + 8,11,14-Icosatrienoate in the cytosol. rxn11717 (EC 3.1.2.2), encoded by PRDB01000010_1_174.
- H2O + Arachidonyl-CoA → 2 H+ + CoA + Arachidonate in the cytosol. rxn11718 (EC 3.1.2.2), encoded by PRDB01000010_1_174.